One subsystem of GCA_000010425.1 (dienerlab/2026_strain_course), a genome-scale metabolic model of an organism or community that the file does not name: 7 reactions and 1 gene.

- Fumarate + Menaquinol 8 => Succinate + Menaquinone 8 in the cytosol. fumarate reductase (EC 1.3.5.1), encoded by AP009256_1_613.
- Succinate + Ubiquinone-8 => Fumarate + Ubiquinol-8 in the cytosol. fumarate reductase complex (i.e. FRD, involved in anaerobic respiration, repressed in aerobic respiration) (EC 1.3.5.1), encoded by AP009256_1_613.
- Fumarate + 2-Demethylmenaquinol 8 => Succinate + 2-Demethylmenaquinone 8 in the cytosol. fumarate reductase (EC 1.3.5.1), encoded by AP009256_1_613.
- Succinate + Ubiquinone-6 => Fumarate + Ubiquinol-6 in the cytosol. Succinic dehydrogenase (EC 1.3.5.1), encoded by AP009256_1_613.
- Fumarate + Menaquinol6 => Succinate + Menaquinone6 in the cytosol. fumarate reductase (EC 1.3.5.1), encoded by AP009256_1_613.
- Fumarate [cytosol] + mql7 [extracellular space] <=> Succinate [cytosol] + Menaquinone 7 [extracellular space]. succinate dehydrogenase (menaquinol 7:0 proton) (EC 1.3.5.1), encoded by AP009256_1_613.
- Fumarate [cytosol] + methymenaquinol 7 [extracellular space] => Succinate [cytosol] + methylmenaquinone 7 [extracellular space]. succinate dehydrogenase (methylmenaquinol 7: 0proton) (EC 1.3.5.1), encoded by AP009256_1_613.

Subsystem: hydrogen to fumarate electron transfer